Primary bile acid biosynthesis in Providencia stuartii (strain MRSN 2154)
Subsystem of Path2Models BMID000000142831, a genome-scale metabolic model of Providencia stuartii (strain MRSN 2154). It holds 2 reactions and 1 gene.
The model assigns no subsystems; reactions are grouped by the KEGG pathway of their KEGG reaction, so a group may be only a fragment of its pathway. Arrows are two-way because the pipeline did not curate directions.

reaction | equation | compartment | EC | gene rule | PMID
MNXR5927_i: Glycocholate amidohydrolase | glycocholate + H2O ⇌ glycine + cholate | intracellular | 3.5.1.24 | S70_04090 | -
MNXR35763_i: Taurocholate amidohydrolase | H2O + Taurocholate ⇌ taurine + cholate | intracellular | 3.5.1.24 | S70_04090 | -